Lactobacillus farciminis strain 8-2 (Tjmoutinho/Lactobacillus): Primary bile acid biosynthesis
Organism: Companilactobacillus farciminis
6 reactions and 3 genes.
The model file names no subsystems; reactions are grouped by the subsystem or pathway that their identifiers have in BiGG, VMH, KEGG or MetaCyc, so a group may be only a fragment of its pathway.

- H2O + Taurochenodeoxycholate ⇌ Taurine + Chenodiol in the cytosol. chenodeoxycholoyltaurine amidohydrolase (EC 3.5.1.24, 3.5.1.74), encoded by 1612_._31_._peg_._2331.
- H2O + Taurocholate ⇌ Taurine + Cholate in the cytosol. Taurocholate amidohydrolase (EC 3.5.1.24), encoded by 1612_._31_._peg_._2331.
- H2O + Glycocholate ⇌ Glycine + Cholate in the cytosol. Glycocholate amidohydrolase (EC 3.5.1.24), encoded by 1612_._31_._peg_._2331.
- H2O + Glycochenodeoxycholate ⇌ Glycine + Chenodiol in the cytosol. Glycochenodeoxycholate amidohydrolase (EC 3.5.1.24), encoded by 1612_._31_._peg_._2331.
- Propionyl-CoA + Choloyl-CoA ⇌ CoA + 3alpha,7alpha,12alpha-Trihydroxy-5beta-24-oxocholestanoyl-CoA in the cytosol. 3alpha,7alpha,12alpha-trihydroxy-5beta-cholanoyl-CoA:propanoyl-CoA C-acyltransferase (EC 2.3.1.176), encoded by 1612_._31_._peg_._2376 or 1612_._31_._peg_._705.
- Propionyl-CoA + Chenodeoxycholoyl-CoA ⇌ CoA + 3alpha,7alpha-Dihydroxy-5beta-24-oxocholestanoyl-CoA in the cytosol. Propanoyl-CoA:acetyl-CoA C-acyltransferase (EC 2.3.1.176), encoded by 1612_._31_._peg_._2376 or 1612_._31_._peg_._705.

Genes: 1612_._31_._peg_._2331, 1612_._31_._peg_._2376, 1612_._31_._peg_._705